Biosynthesis of secondary metabolites - Micromonospora tulbaghiae (part 3 of 3)
KEGG pathway mtua01110
Organism: Micromonospora tulbaghiae (Prokaryotes > Bacteria > Actinomycetota > Micromonospora)
Projected from a reference pathway through KEGG orthologs, so not all of it need apply to this organism.

## Further reactions
  N-Acetyl-L-glutamate 5-semialdehyde <=> N-Acetyl-L-glutamate 5-phosphate. N-Acetyl-L-glutamate 5-semialdehyde + Orthophosphate + NADP+ <=> N-Acetyl-L-glutamate 5-phosphate + NADPH + H+ (R03443, EC 1.2.1.38). Catalysed by N-acetyl-gamma-glutamyl-phosphate reductase: CSH63_12900.
  S-Adenosylmethioninamine + Putrescine <=> Spermidine. S-Adenosylmethioninamine + Putrescine <=> 5'-Methylthioadenosine + Spermidine (R01920, EC 2.5.1.16). Catalysed by spermidine synthase: CSH63_25155.
  sn-Glycerol 3-phosphate <=> Glycerone phosphate. sn-Glycerol 3-phosphate + NAD+ <=> Glycerone phosphate + NADH + H+ (R00842, EC 1.1.1.94). Catalysed by glycerol-3-phosphate dehydrogenase (NAD(P)+): CSH63_17535.
  sn-Glycerol 3-phosphate <=> Glycerone phosphate. sn-Glycerol 3-phosphate + NADP+ <=> Glycerone phosphate + NADPH + H+ (R00844, EC 1.1.1.94). Catalysed by glycerol-3-phosphate dehydrogenase (NAD(P)+): CSH63_17535.
  sn-Glycerol 3-phosphate <=> Glycerone phosphate. sn-Glycerol 3-phosphate + FAD <=> Glycerone phosphate + FADH2 (R00848, EC 1.1.5.3). Catalysed by glycerol-3-phosphate dehydrogenase: CSH63_28605.
  D-Ribulose 5-phosphate <=> D-Xylulose 5-phosphate (R01529, EC 5.1.3.1). Catalysed by ribulose-phosphate 3-epimerase: rpe (CSH63_12985).
  2-Polyprenyl-6-methoxy-1,4-benzoquinone <=> 2-Polyprenyl-3-methyl-6-methoxy-1,4-benzoquinone. 2-Polyprenyl-6-methoxy-1,4-benzoquinone + S-Adenosyl-L-methionine <=> 2-Polyprenyl-3-methyl-6-methoxy-1,4-benzoquinone + S-Adenosyl-L-homocysteine (R08774). Catalysed by demethylmenaquinone methyltransferase / 2-methoxy-6-polyprenyl-1,4-benzoquinol methylase: CSH63_23305.
  D-Fructose 6-phosphate <=> D-Fructose 1,6-bisphosphate. ATP + D-Fructose 6-phosphate <=> ADP + D-Fructose 1,6-bisphosphate (R00756, EC 2.7.1.11). Catalysed by ATP-dependent phosphofructokinase / diphosphate-dependent phosphofructokinase: CSH63_02025.
  D-Fructose 1,6-bisphosphate <=> Glycerone phosphate + D-Glyceraldehyde 3-phosphate (R01068, EC 4.1.2.13). Catalysed by fructose-bisphosphate aldolase, class II: CSH63_25095.
  D-Glyceraldehyde 3-phosphate <=> Glycerone phosphate (R01015, EC 5.3.1.1). Catalysed by triosephosphate isomerase (TIM): CSH63_02980.
  D-Glyceraldehyde 3-phosphate <=> 3-Phospho-D-glyceroyl phosphate. D-Glyceraldehyde 3-phosphate + Orthophosphate + NAD+ <=> 3-Phospho-D-glyceroyl phosphate + NADH + H+ (R01061, EC 1.2.1.12). Catalysed by glyceraldehyde 3-phosphate dehydrogenase (phosphorylating): gap (CSH63_02970).
  D-Glyceraldehyde 3-phosphate + D-Fructose 6-phosphate <=> D-Erythrose 4-phosphate + D-Xylulose 5-phosphate. D-Fructose 6-phosphate + D-Glyceraldehyde 3-phosphate <=> D-Erythrose 4-phosphate + D-Xylulose 5-phosphate (R01067, EC 2.2.1.1). Catalysed by transketolase: CSH63_03020, CSH63_08575, CSH63_26835.
  D-Glyceraldehyde 3-phosphate + Sedoheptulose 7-phosphate <=> D-Xylulose 5-phosphate + D-Ribose 5-phosphate. Sedoheptulose 7-phosphate + D-Glyceraldehyde 3-phosphate <=> D-Ribose 5-phosphate + D-Xylulose 5-phosphate (R01641, EC 2.2.1.1). Catalysed by transketolase: CSH63_03020, CSH63_08575, CSH63_26835.
  D-Ribose 5-phosphate <=> 5-Phospho-alpha-D-ribose 1-diphosphate. ATP + D-Ribose 5-phosphate <=> AMP + 5-Phospho-alpha-D-ribose 1-diphosphate (R01049, EC 2.7.6.1). Catalysed by ribose-phosphate pyrophosphokinase: CSH63_04110, CSH63_20735, CSH63_31060.
  D-Ribose 5-phosphate <=> D-Ribulose 5-phosphate (R01056, EC 5.3.1.6). Catalysed by ribose 5-phosphate isomerase B: CSH63_33460.
  D-Glyceraldehyde 3-phosphate + Sedoheptulose 7-phosphate <=> D-Erythrose 4-phosphate + D-Fructose 6-phosphate. Sedoheptulose 7-phosphate + D-Glyceraldehyde 3-phosphate <=> D-Erythrose 4-phosphate + D-Fructose 6-phosphate (R08575, EC 2.2.1.2). Catalysed by transaldolase: tal (CSH63_03015).
  D-Fructose 6-phosphate <=> D-Fructose 1,6-bisphosphate. D-Fructose 1,6-bisphosphate + H2O <=> D-Fructose 6-phosphate + Orthophosphate (R00762, EC 3.1.3.11). Catalysed by fructose-1,6-bisphosphatase II: glpX (CSH63_20145).
  D-Fructose 6-phosphate <=> D-Fructose 1,6-bisphosphate. Diphosphate + D-Fructose 6-phosphate <=> Orthophosphate + D-Fructose 1,6-bisphosphate (R00764, EC 2.7.1.90). Catalysed by ATP-dependent phosphofructokinase / diphosphate-dependent phosphofructokinase: CSH63_02025.
  D-Mannose 1-phosphate <=> NDP-D-mannose (R11429). Catalysed by NDP-mannose synthase: CSH63_14205.
  NDP-2-amino-4-oxo-2,6-dideoxy-D-galactose <=> NDP-2-amino-2,6-dideoxy-D-galactose (R11433). Catalysed by NDP-hexose 4-ketoreductase: CSH63_14200.
  L-2-Aminoadipate <=> 2-Oxoadipate. L-2-Aminoadipate + 2-Oxoglutarate <=> 2-Oxoadipate + L-Glutamate (R01939, EC 2.6.1.39). Catalysed by 2-aminoadipate transaminase: CSH63_26190, CSH63_26770.
  2-Oxoadipate <=> Glutaryl-CoA. 2-Oxoadipate + CoA + NAD+ <=> Glutaryl-CoA + CO2 + NADH + H+ (R01933, EC 1.2.1.-). Catalysed by dihydrolipoyl dehydrogenase: lpdA.
  Glutaryl-CoA <=> Crotonoyl-CoA. Glutaryl-CoA + Electron-transferring flavoprotein <=> Crotonoyl-CoA + Reduced electron-transferring flavoprotein + CO2 (R02488, EC 1.3.8.6). Catalysed by glutaryl-CoA dehydrogenase: CSH63_22620.
  Deacetylcephalosporin C <=> Cephalosporin C. Cephalosporin C + H2O <=> Deacetylcephalosporin C + Acetate (R03062, EC 3.1.1.41). Catalysed by cephalosporin-C deacetylase: CSH63_06040, CSH63_08090, CSH63_11755.
  Cephalosporin C <=> (7R)-7-(5-Carboxy-5-oxopentanoyl)aminocephalosporinate. Cephalosporin C + H2O + Oxygen <=> (7R)-7-(5-Carboxy-5-oxopentanoyl)aminocephalosporinate + Ammonia + Hydrogen peroxide (R07400, EC 1.4.3.3). Catalysed by D-amino-acid oxidase: CSH63_14755.
  Indole <=> L-Tryptophan. L-Serine + Indole <=> L-Tryptophan + H2O (R00674, EC 4.2.1.20). Catalysed by tryptophan synthase alpha chain: CSH63_02565; tryptophan synthase beta chain: trpB; tryptophan synthase beta chain: CSH63_12165.
  L-Arginine <=> Urea + L-Ornithine. L-Arginine + H2O <=> L-Ornithine + Urea (R00551, EC 3.5.3.1). Catalysed by arginase: CSH63_09855, CSH63_32475.
  L-Arginine <=> L-Citrulline. L-Arginine + H2O <=> L-Citrulline + Ammonia (R00552, EC 3.5.3.6). Catalysed by arginine deiminase: CSH63_26540.
  Agmatine <=> Putrescine. Agmatine + H2O <=> Putrescine + Urea (R01157, EC 3.5.3.11). Catalysed by agmatinase: speB (CSH63_19640).
  Propanoyl-CoA <=> (S)-Methylmalonyl-CoA. ATP + Propanoyl-CoA + HCO3- <=> ADP + Orthophosphate + (S)-Methylmalonyl-CoA (R01859, EC 6.4.1.3). Catalysed by acetyl-CoA/propionyl-CoA/long-chain acyl-CoA carboxylase, biotin carboxylase, biotin carboxyl carrier protein: CSH63_20345; propionyl-CoA/long-chain acyl-CoA carboxylase carboxyl transferase subunit: CSH63_20250.
  Prephenate <=> 3-(4-Hydroxyphenyl)pyruvate. Prephenate + NAD+ <=> 3-(4-Hydroxyphenyl)pyruvate + CO2 + NADH + H+ (R01728, EC 1.3.1.12). Catalysed by prephenate dehydrogenase: CSH63_30820.
  Isocitrate <=> Oxalosuccinate. Isocitrate + NADP+ <=> Oxalosuccinate + NADPH + H+ (R01899, EC 1.1.1.42). Catalysed by isocitrate dehydrogenase: CSH63_30580.
  Oxalosuccinate <=> 2-Oxoglutarate. Oxalosuccinate <=> 2-Oxoglutarate + CO2 (R00268, EC 1.1.1.42). Catalysed by isocitrate dehydrogenase: CSH63_30580.
  (S)-Malate <=> Fumarate. (S)-Malate <=> Fumarate + H2O (R01082, EC 4.2.1.2). Catalysed by fumarate hydratase, class I: CSH63_28250; fumarate hydratase, class II: aspA (CSH63_28260).
  D-Glucose 1-phosphate <=> alpha-D-Glucose 6-phosphate (R00959, EC 5.4.2.2). Catalysed by phosphoglucomutase: CSH63_14215.
  alpha-D-Glucose 6-phosphate <=> beta-D-Glucose 6-phosphate (R02739, EC 5.3.1.9). Catalysed by glucose-6-phosphate isomerase: CSH63_03010, CSH63_07095; glucose/mannose-6-phosphate isomerase: CSH63_19525.
  beta-D-Glucose 6-phosphate <=> D-Glucono-1,5-lactone 6-phosphate. beta-D-Glucose 6-phosphate + NADP+ <=> D-Glucono-1,5-lactone 6-phosphate + NADPH + H+ (R02736, EC 1.1.1.363, 1.1.1.49). Catalysed by glucose-6-phosphate 1-dehydrogenase: CSH63_03005.
  D-Glucono-1,5-lactone 6-phosphate <=> 6-Phospho-D-gluconate. D-Glucono-1,5-lactone 6-phosphate + H2O <=> 6-Phospho-D-gluconate (R02035, EC 3.1.1.31). Catalysed by 6-phosphogluconolactonase: pgl (CSH63_02995); 6-phosphogluconolactonase: CSH63_32555.
  6-Phospho-D-gluconate <=> D-Ribulose 5-phosphate. 6-Phospho-D-gluconate + NADP+ <=> D-Ribulose 5-phosphate + CO2 + NADPH + H+ (R01528, EC 1.1.1.44). Catalysed by 6-phosphogluconate dehydrogenase: CSH63_00325, gnd (CSH63_26125).
  6-Phospho-D-gluconate <=> D-Ribulose 5-phosphate. 6-Phospho-D-gluconate + NAD+ <=> D-Ribulose 5-phosphate + CO2 + NADH + H+ (R10221, EC 1.1.1.343). Catalysed by 6-phosphogluconate dehydrogenase: CSH63_00325, gnd.
  beta-D-Glucose 6-phosphate <=> D-Glucono-1,5-lactone 6-phosphate. beta-D-Glucose 6-phosphate + NAD+ <=> D-Glucono-1,5-lactone 6-phosphate + NADH + H+ (R10907, EC 1.1.1.363). Catalysed by glucose-6-phosphate 1-dehydrogenase: CSH63_03005.
  alpha-D-Glucose 6-phosphate <=> beta-D-Fructose 6-phosphate (R02740, EC 5.3.1.9). Catalysed by glucose-6-phosphate isomerase: CSH63_03010, CSH63_07095; glucose/mannose-6-phosphate isomerase: CSH63_19525.
  alpha-D-Glucose 6-phosphate <=> D-Fructose 6-phosphate (R13199, EC 5.3.1.9). Catalysed by glucose-6-phosphate isomerase: CSH63_03010, CSH63_07095; glucose/mannose-6-phosphate isomerase: CSH63_19525.
  D-Glucose 1-phosphate <=> D-Glucose 6-phosphate (R08639, EC 5.4.2.2). Catalysed by phosphoglucomutase: CSH63_14215.
  D-Glucose 6-phosphate <=> D-Glucose. ATP + D-Glucose <=> ADP + D-Glucose 6-phosphate (R00299, EC 2.7.1.2). Catalysed by glucokinase: CSH63_01965, CSH63_03635, CSH63_11765, CSH63_17520, CSH63_28435.
  D-Glucono-1,5-lactone <=> D-Gluconic acid. D-Glucono-1,5-lactone + H2O <=> D-Gluconic acid (R01519, EC 3.1.1.17). Catalysed by gluconolactonase: CSH63_15420.
  D-Gluconic acid <=> 6-Phospho-D-gluconate. ATP + D-Gluconic acid <=> ADP + 6-Phospho-D-gluconate (R01737, EC 2.7.1.12). Catalysed by gluconokinase: CSH63_03795, CSH63_19185.
  D-Glucose 6-phosphate <=> D-Fructose 6-phosphate (R00771, EC 5.3.1.9). Catalysed by glucose-6-phosphate isomerase: CSH63_03010, CSH63_07095; glucose/mannose-6-phosphate isomerase: CSH63_19525.
  D-Glucose 6-phosphate <=> 1D-myo-Inositol 3-phosphate (R07324, EC 5.5.1.4). Catalysed by myo-inositol-1-phosphate synthase: CSH63_00585, CSH63_11960, CSH63_26260.
  1D-myo-Inositol 3-phosphate <=> myo-Inositol. 1D-myo-Inositol 3-phosphate + H2O <=> myo-Inositol + Orthophosphate (R01187, EC 3.1.3.25). Catalysed by myo-inositol-1(or 4)-monophosphatase: CSH63_08165, CSH63_12005, CSH63_16315.
  myo-Inositol <=> 2,4,6/3,5-Pentahydroxycyclohexanone. myo-Inositol + NAD+ <=> 2,4,6/3,5-Pentahydroxycyclohexanone + NADH + H+ (R01183, EC 1.1.1.18). Catalysed by myo-inositol 2-dehydrogenase / D-chiro-inositol 1-dehydrogenase: CSH63_10710, CSH63_12010.
  Starch <=> Maltose + Dextrin. Starch <=> Dextrin + Maltose (R02112, EC 3.2.1.1). Catalysed by alpha-amylase: CSH63_00820, CSH63_06655; maltose alpha-D-glucosyltransferase / alpha-amylase: CSH63_31475.
  Maltodextrin <=> Maltose. Maltodextrin + H2O <=> Maltose (R11262, EC 3.2.1.1). Catalysed by alpha-amylase: CSH63_00820, CSH63_06655; maltose alpha-D-glucosyltransferase / alpha-amylase: CSH63_31475.
  alpha,alpha-Trehalose <=> D-Glucose. alpha,alpha-Trehalose + H2O <=> 2 D-Glucose (R00010, EC 3.2.1.28). Catalysed by alpha,alpha-trehalase: CSH63_10000.
  alpha,alpha-Trehalose <=> D-Glucose. alpha,alpha-Trehalose + Orthophosphate <=> D-Glucose + beta-D-Glucose 1-phosphate (R02727, EC 2.4.1.64). Catalysed by alpha,alpha-trehalose phosphorylase: CSH63_22530, CSH63_24305.
  O-Succinyl-L-homoserine <=> Succinate + L-Cystathionine. O-Succinyl-L-homoserine + L-Cysteine <=> L-Cystathionine + Succinate (R03260, EC 2.5.1.48). Catalysed by cystathionine gamma-synthase: CSH63_19855.
  Succinate <=> Succinyl-CoA. ATP + Succinate + CoA <=> ADP + Orthophosphate + Succinyl-CoA (R00405, EC 6.2.1.5). Catalysed by succinyl-CoA synthetase alpha subunit: CSH63_30500; succinyl-CoA synthetase beta subunit: CSH63_30495.
  Succinate <=> Fumarate. Quinone + Succinate <=> Hydroquinone + Fumarate (R02164, EC 1.3.5.1). Catalysed by succinate dehydrogenase flavoprotein subunit: sdhA (CSH63_14015), CSH63_30735; succinate dehydrogenase iron-sulfur subunit: CSH63_14020, CSH63_30730; succinate dehydrogenase cytochrome b subunit: CSH63_14010.
  L-Threonine <=> Glycine. L-Threonine <=> Glycine + Acetaldehyde (R00751, EC 4.1.2.48). Catalysed by threonine aldolase: CSH63_02125.
  L-Threonine <=> 2-Oxobutanoate. L-Threonine <=> 2-Oxobutanoate + Ammonia (R00996, EC 4.3.1.19). Catalysed by threonine dehydratase: CSH63_01455, CSH63_19600, CSH63_19840.
  gamma-Carotene <=> Chlorobactene. gamma-Carotene + 2 Acceptor <=> Chlorobactene + 2 Reduced acceptor (R07541, EC 1.3.99.39). Catalysed by carotenoid phi-ring synthase / carotenoid chi-ring synthase: CSH63_28390.
  dTDP-4-oxo-2-deoxy-alpha-D-pentos-2-ene <=> dTDP-4-oxo-2-deoxy-beta-L-xylose. dTDP-4-oxo-2-deoxy-alpha-D-pentos-2-ene + NADPH + H+ <=> dTDP-4-oxo-2-deoxy-beta-L-xylose + NADP+ (R11474, EC 1.1.1.-). Catalysed by NDP-hexose C3-ketoreductase / dTDP-4-oxo-2-deoxy-alpha-D-pentos-2-ene 2,3-reductase: CSH63_22665.
  Penicillin <=> 6-Aminopenicillanate. Penicillin + H2O <=> Carboxylate + 6-Aminopenicillanate (R02170, EC 3.5.1.11). Catalysed by penicillin G amidase: CSH63_12070.
  Penicillin <=> Penicilloic acid. Penicillin + H2O <=> Penicilloic acid (R06363, EC 3.5.2.6). Catalysed by beta-lactamase class A: CSH63_10790, CSH63_18960.
  Fe-coproporphyrin III <=> Coproporphyrin III. Fe-coproporphyrin III + 2 H+ <=> Coproporphyrin III + Fe2+ (R11329, EC 4.99.1.9). Catalysed by protoporphyrin/coproporphyrin ferrochelatase: CSH63_03440.
  Aminofructose 6-phosphate <=> Iminoerythrose 4-phosphate. Aminofructose 6-phosphate + D-Ribose 5-phosphate <=> Iminoerythrose 4-phosphate + Sedoheptulose 7-phosphate (R06590, EC 2.2.1.1). Catalysed by transketolase: CSH63_03020, CSH63_08575, CSH63_26835.
  AMP <=> ADP. ATP + AMP <=> 2 ADP (R00127, EC 2.7.4.3). Catalysed by adenylate kinase: CSH63_04150, CSH63_29950.
  IMP <=> 1-(5'-Phosphoribosyl)-5-formamido-4-imidazolecarboxamide. IMP + H2O <=> 1-(5'-Phosphoribosyl)-5-formamido-4-imidazolecarboxamide (R01127, EC 3.5.4.10). Catalysed by phosphoribosylaminoimidazolecarboxamide formyltransferase / IMP cyclohydrolase: purH (CSH63_30530).
  IMP <=> Xanthosine 5'-phosphate. IMP + NAD+ + H2O <=> Xanthosine 5'-phosphate + NADH + H+ (R01130, EC 1.1.1.205). Catalysed by IMP dehydrogenase: CSH63_30345, CSH63_30350.
  Xanthosine 5'-phosphate <=> Xanthine. Xanthosine 5'-phosphate + Diphosphate <=> Xanthine + 5-Phospho-alpha-D-ribose 1-diphosphate (R02142, EC 2.4.2.8). Catalysed by hypoxanthine phosphoribosyltransferase: hpt (CSH63_27900).
  Xanthosine 5'-phosphate <=> Xanthosine. Xanthosine 5'-phosphate + H2O <=> Xanthosine + Orthophosphate (R02719, EC 3.1.3.5). Catalysed by 5'-nucleotidase: CSH63_27625; 5'-nucleotidase: CSH63_03445; 5'/3'-nucleotidase: CSH63_14740.
  Xanthosine <=> Xanthine. Xanthosine + Orthophosphate <=> Xanthine + alpha-D-Ribose 1-phosphate (R02297, EC 2.4.2.1). Catalysed by purine-nucleoside phosphorylase: deoD (CSH63_27200).
  L-Asparagine <=> L-Aspartate. L-Asparagine + H2O <=> L-Aspartate + Ammonia (R00485, EC 3.5.1.1). Catalysed by L-asparaginase: CSH63_23900.
  Sulfate <=> Adenylyl sulfate. ATP + Sulfate <=> Diphosphate + Adenylyl sulfate (R00529, EC 2.7.7.4). Catalysed by sulfate adenylyltransferase subunit 1: CSH63_20710; sulfate adenylyltransferase subunit 2: CSH63_20715; sulfate adenylyltransferase: cysC (CSH63_30595).
  L-Asparagine <=> L-Aspartate. ATP + L-Aspartate + L-Glutamine + H2O <=> AMP + Diphosphate + L-Asparagine + L-Glutamate (R00578, EC 6.3.5.4). Catalysed by asparagine synthase (glutamine-hydrolysing): asnB (CSH63_03350), CSH63_07935, CSH63_11695, CSH63_19880.
  Ethanol <=> Acetaldehyde. Ethanol + NADP+ <=> Acetaldehyde + NADPH + H+ (R00746, EC 1.1.1.2). Catalysed by alcohol dehydrogenase (NADP+): CSH63_28185.
  Ethanol <=> Acetaldehyde. Ethanol + NAD+ <=> Acetaldehyde + NADH + H+ (R00754, EC 1.1.1.1). Catalysed by S-(hydroxymethyl)glutathione dehydrogenase / alcohol dehydrogenase: CSH63_13340, CSH63_14830; alcohol dehydrogenase, propanol-preferring: CSH63_08825, CSH63_12805.
  5-Phosphoribosylamine <=> 5-Phospho-alpha-D-ribose 1-diphosphate. 5-Phosphoribosylamine + Diphosphate + L-Glutamate <=> L-Glutamine + 5-Phospho-alpha-D-ribose 1-diphosphate + H2O (R01072, EC 2.4.2.14). Catalysed by amidophosphoribosyltransferase: CSH63_24615.
  L-Leucine <=> 4-Methyl-2-oxopentanoate. L-Leucine + 2-Oxoglutarate <=> 4-Methyl-2-oxopentanoate + L-Glutamate (R01090, EC 2.6.1.42). Catalysed by branched-chain amino acid aminotransferase: CSH63_17690.
  Butanoyl-CoA <=> Crotonoyl-CoA. Butanoyl-CoA + FAD <=> FADH2 + Crotonoyl-CoA (R01175, EC 1.3.3.6, 1.3.8.7). Catalysed by acyl-CoA oxidase: CSH63_06320; acyl-CoA dehydrogenase: CSH63_11985, CSH63_11990, CSH63_13355, CSH63_15915, CSH63_27750.
  alpha-D-Glucose <=> beta-D-Glucose (R01602, EC 5.1.3.3). Catalysed by aldose 1-epimerase: CSH63_22635.
  beta-D-Glucose <=> beta-D-Glucose 6-phosphate. ATP + beta-D-Glucose <=> ADP + beta-D-Glucose 6-phosphate (R01600, EC 2.7.1.2). Catalysed by glucokinase: CSH63_01965, CSH63_03635, CSH63_11765, CSH63_17520, CSH63_28435.
  beta-D-Glucose <=> beta-D-Glucose 6-phosphate. Polyphosphate + beta-D-Glucose <=> Polyphosphate + beta-D-Glucose 6-phosphate (R02187, EC 2.7.1.63). Catalysed by polyphosphate glucokinase: CSH63_29230.
  Apo-[acyl-carrier protein] <=> Acyl-carrier protein. CoA + Apo-[acyl-carrier protein] <=> Adenosine 3',5'-bisphosphate + Acyl-carrier protein (R01625, EC 2.7.8.7). Catalysed by enterobactin synthetase component D / holo-[acyl-carrier protein] synthase: CSH63_14620, CSH63_31960.
  alpha-D-Glucose <=> alpha-D-Glucose 6-phosphate. ATP + alpha-D-Glucose <=> ADP + alpha-D-Glucose 6-phosphate (R01786, EC 2.7.1.2). Catalysed by glucokinase: CSH63_01965, CSH63_03635, CSH63_11765, CSH63_17520, CSH63_28435.
  (S)-3-Hydroxybutanoyl-CoA <=> Acetoacetyl-CoA. (S)-3-Hydroxybutanoyl-CoA + NAD+ <=> Acetoacetyl-CoA + NADH + H+ (R01975, EC 1.1.1.35). Catalysed by 3-hydroxyacyl-CoA dehydrogenase / enoyl-CoA hydratase / 3-hydroxybutyryl-CoA epimerase: CSH63_14070.
  alpha-D-Glucose <=> alpha-D-Glucose 6-phosphate. Polyphosphate + alpha-D-Glucose <=> Polyphosphate + alpha-D-Glucose 6-phosphate (R02189, EC 2.7.1.63). Catalysed by polyphosphate glucokinase: CSH63_29230.
  N-Acetylornithine <=> N-Acetyl-L-glutamate 5-semialdehyde. N-Acetylornithine + 2-Oxoglutarate <=> N-Acetyl-L-glutamate 5-semialdehyde + L-Glutamate (R02283, EC 2.6.1.11). Catalysed by acetylornithine/N-succinyldiaminopimelate aminotransferase: CSH63_12885.
  Prunasin <=> Mandelonitrile. Prunasin + H2O <=> Mandelonitrile + D-Glucose (R02558, EC 3.2.1.21). Catalysed by beta-glucosidase: CSH63_09395; beta-glucosidase: CSH63_01000, CSH63_03810, CSH63_09625, CSH63_15925, CSH63_28890.
  Prunasin <=> Amygdalin. Prunasin + D-Glucose <=> Amygdalin + H2O (R02985, EC 3.2.1.21). Catalysed by beta-glucosidase: CSH63_09395; beta-glucosidase: CSH63_01000, CSH63_03810, CSH63_09625, CSH63_15925, CSH63_28890.
  (S)-3-Hydroxybutanoyl-CoA <=> Crotonoyl-CoA. (S)-3-Hydroxybutanoyl-CoA <=> Crotonoyl-CoA + H2O (R03026, EC 4.2.1.150, 4.2.1.17). Catalysed by enoyl-CoA hydratase: CSH63_18280; short-chain-enoyl-CoA hydratase: CSH63_24555; 3-hydroxyacyl-CoA dehydrogenase / enoyl-CoA hydratase / 3-hydroxybutyryl-CoA epimerase: CSH63_14070.
  (S)-2-Methylbutanoyl-CoA <=> 2-Methylbut-2-enoyl-CoA. (S)-2-Methylbutanoyl-CoA + Acceptor <=> 2-Methylbut-2-enoyl-CoA + Reduced acceptor (R03172, EC 1.3.8.5, 1.3.8.7). Catalysed by acyl-CoA dehydrogenase: CSH63_11985, CSH63_11990, CSH63_13355, CSH63_15915, CSH63_27750; short-chain 2-methylacyl-CoA dehydrogenase: CSH63_25660.
  Links (S)-2-Methylbutanoyl-CoA and CoA. (S)-2-Methylbutanoyl-CoA + Enzyme N6-(dihydrolipoyl)lysine <=> CoA + [Dihydrolipoyllysine-residue (2-methylpropanoyl)transferase] S-(2-methylbutanoyl)dihydrolipoyllysine (R03174, EC 2.3.1.168). Catalysed by 2-oxoisovalerate dehydrogenase E2 component (dihydrolipoyl transacylase): CSH63_07820, CSH63_25280, CSH63_32430.
  5-Phosphoribosylamine <=> 5'-Phosphoribosylglycinamide. ATP + 5-Phosphoribosylamine + Glycine <=> ADP + Orthophosphate + 5'-Phosphoribosylglycinamide (R04144, EC 6.3.4.13). Catalysed by phosphoribosylamine---glycine ligase: CSH63_25055.
  5'-Phosphoribosylglycinamide <=> 5'-Phosphoribosyl-N-formylglycinamide. 10-Formyltetrahydrofolate + 5'-Phosphoribosylglycinamide <=> Tetrahydrofolate + 5'-Phosphoribosyl-N-formylglycinamide (R04325, EC 2.1.2.2). Catalysed by phosphoribosylglycinamide formyltransferase 1: CSH63_30525.
  5'-Phosphoribosyl-N-formylglycinamide <=> 2-(Formamido)-N1-(5'-phosphoribosyl)acetamidine. ATP + 5'-Phosphoribosyl-N-formylglycinamide + L-Glutamine + H2O <=> ADP + Orthophosphate + 2-(Formamido)-N1-(5'-phosphoribosyl)acetamidine + L-Glutamate (R04463, EC 6.3.5.3). Catalysed by phosphoribosylformylglycinamidine synthase subunit PurS: CSH63_24645; phosphoribosylformylglycinamidine synthase subunit PurQ / glutaminase: CSH63_24640; phosphoribosylformylglycinamidine synthase subunit PurL: CSH63_24635.
  2-(Formamido)-N1-(5'-phosphoribosyl)acetamidine <=> Aminoimidazole ribotide. ATP + 2-(Formamido)-N1-(5'-phosphoribosyl)acetamidine <=> ADP + Orthophosphate + Aminoimidazole ribotide (R04208, EC 6.3.3.1). Catalysed by phosphoribosylformylglycinamidine cyclo-ligase: CSH63_24610.
  Aminoimidazole ribotide <=> 5-Carboxyamino-1-(5-phospho-D-ribosyl)imidazole. ATP + Aminoimidazole ribotide + HCO3- <=> ADP + Orthophosphate + 5-Carboxyamino-1-(5-phospho-D-ribosyl)imidazole (R07404, EC 6.3.4.18). Catalysed by 5-(carboxyamino)imidazole ribonucleotide synthase: CSH63_19805.
  5-Carboxyamino-1-(5-phospho-D-ribosyl)imidazole <=> 1-(5-Phospho-D-ribosyl)-5-amino-4-imidazolecarboxylate (R07405, EC 5.4.99.18). Catalysed by 5-(carboxyamino)imidazole ribonucleotide mutase: purE (CSH63_19800).
  1-(5-Phospho-D-ribosyl)-5-amino-4-imidazolecarboxylate <=> 1-(5'-Phosphoribosyl)-5-amino-4-(N-succinocarboxamide)-imidazole. ATP + 1-(5-Phospho-D-ribosyl)-5-amino-4-imidazolecarboxylate + L-Aspartate <=> ADP + Orthophosphate + 1-(5'-Phosphoribosyl)-5-amino-4-(N-succinocarboxamide)-imidazole (R04591, EC 6.3.2.6). Catalysed by phosphoribosylaminoimidazole-succinocarboxamide synthase: CSH63_31050.
  1-(5'-Phosphoribosyl)-5-amino-4-(N-succinocarboxamide)-imidazole <=> 1-(5'-Phosphoribosyl)-5-amino-4-imidazolecarboxamide. 1-(5'-Phosphoribosyl)-5-amino-4-(N-succinocarboxamide)-imidazole <=> Fumarate + 1-(5'-Phosphoribosyl)-5-amino-4-imidazolecarboxamide (R04559, EC 4.3.2.2). Catalysed by adenylosuccinate lyase: CSH63_24660.
  1-(5'-Phosphoribosyl)-5-amino-4-imidazolecarboxamide <=> 1-(5'-Phosphoribosyl)-5-formamido-4-imidazolecarboxamide. 10-Formyltetrahydrofolate + 1-(5'-Phosphoribosyl)-5-amino-4-imidazolecarboxamide <=> Tetrahydrofolate + 1-(5'-Phosphoribosyl)-5-formamido-4-imidazolecarboxamide (R04560, EC 2.1.2.3). Catalysed by phosphoribosylaminoimidazolecarboxamide formyltransferase / IMP cyclohydrolase: purH.
  (2S,3S)-3-Hydroxy-2-methylbutanoyl-CoA <=> 2-Methylacetoacetyl-CoA. (2S,3S)-3-Hydroxy-2-methylbutanoyl-CoA + NAD+ <=> 2-Methylacetoacetyl-CoA + NADH + H+ (R04203, EC 1.1.1.35). Catalysed by 3-hydroxyacyl-CoA dehydrogenase / enoyl-CoA hydratase / 3-hydroxybutyryl-CoA epimerase: CSH63_14070.
  (2S,3S)-3-Hydroxy-2-methylbutanoyl-CoA <=> 2-Methylbut-2-enoyl-CoA. (2S,3S)-3-Hydroxy-2-methylbutanoyl-CoA <=> 2-Methylbut-2-enoyl-CoA + H2O (R04204, EC 4.2.1.17). Catalysed by enoyl-CoA hydratase: CSH63_18280; 3-hydroxyacyl-CoA dehydrogenase / enoyl-CoA hydratase / 3-hydroxybutyryl-CoA epimerase: CSH63_14070.
  2-Octaprenyl-6-methoxy-1,4-benzoquinone <=> 2-Octaprenyl-3-methyl-6-methoxy-1,4-benzoquinone. 2-Octaprenyl-6-methoxy-1,4-benzoquinone + S-Adenosyl-L-methionine <=> 2-Octaprenyl-3-methyl-6-methoxy-1,4-benzoquinone + S-Adenosyl-L-homocysteine (R04990). Catalysed by demethylmenaquinone methyltransferase / 2-methoxy-6-polyprenyl-1,4-benzoquinol methylase: CSH63_23305.
  2-Octaprenyl-3-methyl-5-hydroxy-6-methoxy-1,4-benzoquinone <=> Ubiquinone-8. 2-Octaprenyl-3-methyl-5-hydroxy-6-methoxy-1,4-benzoquinone + S-Adenosyl-L-methionine <=> Ubiquinone-8 + S-Adenosyl-L-homocysteine (R05614, EC 2.1.1.64). Catalysed by 2-polyprenyl-6-hydroxyphenyl methylase / 3-demethylubiquinone-9 3-methyltransferase: CSH63_28130.
  3,5-Dihydroxy-phenylglycine <=> 3,5-Dihydroxyphenylglyoxylate. 3,5-Dihydroxy-phenylglycine + 2-Oxoglutarate <=> 3,5-Dihydroxyphenylglyoxylate + L-Glutamate (R06634, EC 2.6.1.103). Catalysed by (S)-3,5-dihydroxyphenylglycine transaminase: CSH63_07710.
  Butanoyl-CoA <=> Crotonoyl-CoA. Butanoyl-CoA + NADP+ <=> Crotonoyl-CoA + NADPH + H+ (R09738, EC 1.3.1.86). Catalysed by crotonyl-CoA reductase: ccrA (CSH63_32170).
  Very-long-chain acyl-CoA <=> Very-long-chain alpha-carboxyacyl-CoA. ATP + Very-long-chain acyl-CoA + HCO3- <=> ADP + Orthophosphate + Very-long-chain alpha-carboxyacyl-CoA (R13256, EC 6.4.1.-). Catalysed by acetyl-CoA/propionyl-CoA/long-chain acyl-CoA carboxylase, biotin carboxylase, biotin carboxyl carrier protein: CSH63_20345; propionyl-CoA/long-chain acyl-CoA carboxylase carboxyl transferase subunit: CSH63_20250.
  Bilirubin <=> Biliverdin. Bilirubin + Oxidised coenzyme F420-(gamma-Glu)n <=> Biliverdin + Reduced coenzyme F420-(gamma-Glu)n (R12481, EC 1.3.98.-). Catalysed by F420H(2)-dependent biliverdin reductase: CSH63_22490, CSH63_32825.
  Links Very-long-chain acyl-[acyl-carrier protein] and Very-long-chain trans-2-enoyl-[acyl-carrier protein]. Very-long-chain acyl-[acyl-carrier protein] + NAD+ <=> Very-long-chain trans-2-enoyl-[acyl-carrier protein] + NADH + H+ (R13265, EC 1.3.1.118). Catalysed by meromycolic acid enoyl-[acyl-carrier protein] reductase: CSH63_03435.
  UDP-glucose <=> D-Glucose 1-phosphate. UTP + D-Glucose 1-phosphate <=> Diphosphate + UDP-glucose (R00289, EC 2.7.7.9). Catalysed by UTP--glucose-1-phosphate uridylyltransferase: CSH63_20955.
  UDP-glucose <=> Amylose. UDP-glucose + Amylose <=> UDP + Amylose (R00292, EC 2.4.1.11). Catalysed by glycogen synthase: CSH63_03680, CSH63_10830, CSH63_11620, CSH63_14360.
  Sucrose <=> D-Fructose. Sucrose + H2O <=> D-Fructose + D-Glucose (R00801, EC 3.2.1.20). Catalysed by alpha-glucosidase: CSH63_10120, CSH63_20635, CSH63_20660, CSH63_32610.
  UDP-glucose <=> alpha,alpha'-Trehalose 6-phosphate. UDP-glucose + alpha-D-Glucose 6-phosphate <=> UDP + alpha,alpha'-Trehalose 6-phosphate (R02737, EC 2.4.1.15). Catalysed by trehalose 6-phosphate synthase: CSH63_01985, CSH63_33300.
  alpha,alpha'-Trehalose 6-phosphate <=> alpha,alpha-Trehalose. alpha,alpha'-Trehalose 6-phosphate + H2O <=> alpha,alpha-Trehalose + Orthophosphate (R02778, EC 3.1.3.12). Catalysed by trehalose 6-phosphate phosphatase: otsB (CSH63_20205).
  (S)-3-Methyl-2-oxopentanoic acid + Enzyme N6-(lipoyl)lysine <=> [Dihydrolipoyllysine-residue (2-methylpropanoyl)transferase] S-(2-methylbutanoyl)dihydrolipoyllysine + CO2 (R04225, EC 1.2.4.4). Catalysed by 2-oxoisovalerate dehydrogenase E1 component subunit alpha: pdhA (CSH63_07810), pdhA (CSH63_25270), CSH63_32440; 2-oxoisovalerate dehydrogenase E1 component subunit beta: CSH63_07815, CSH63_25275, CSH63_32435; 2-oxoisovalerate dehydrogenase E1 component: CSH63_01030.
  Prephytoene diphosphate <=> all-trans-Phytoene + Diphosphate (R07270, EC 2.5.1.32). Catalysed by 15-cis-phytoene synthase: CSH63_24410.
  Enzyme N6-(dihydrolipoyl)lysine + NAD+ <=> Enzyme N6-(lipoyl)lysine + NADH + H+ (R07618, EC 1.8.1.4). Catalysed by dihydrolipoyl dehydrogenase: lpdA.
  Long-chain acyl-[acyl-carrier protein] + NAD+ <=> Long-chain trans-2-enoyl-[acyl-carrier protein] + NADH + H+ (R13261, EC 1.3.1.118). Catalysed by meromycolic acid enoyl-[acyl-carrier protein] reductase: CSH63_03435.

## Other genes on the map
  ppdK (CSH63_00470): pyruvate, phosphate dikinase [K01006; EC 2.7.9.1]
  CSH63_12795: pyruvate, phosphate dikinase [K01006; EC 2.7.9.1]
  CSH63_17420: phosphate acyltransferase PlsX [K03621; EC 2.3.1.274]

## Modules complete in this genome
  Valine/isoleucine biosynthesis, pyruvate => valine / 2-oxobutanoate => isoleucine (M00019)
  Cysteine biosynthesis, serine => cysteine (M00021)
  Tryptophan biosynthesis, chorismate => tryptophan (M00023)
  Riboflavin biosynthesis, plants and bacteria, GTP => riboflavin/FMN/FAD (M00125)
  C10-C20 isoprenoid biosynthesis, bacteria (M00364)
  C10-C20 isoprenoid biosynthesis, archaea (M00365)
  Histidine biosynthesis, PRPP => histidine (M00026)
  Pantothenate biosynthesis, valine/L-aspartate => pantothenate (M00119)
  Threonine biosynthesis, aspartate => homoserine => threonine (M00018)
  C5 isoprenoid biosynthesis, non-mevalonate pathway (M00096)
  Lycopene biosynthesis, geranylgeranyl-PP => lycopene (M00097)
  Leucine biosynthesis, 2-oxoisovalerate => 2-oxoisocaproate (M00432)
  Siroheme biosynthesis, glutamyl-tRNA => siroheme (M00846)
  dTDP-L-Rha biosynthesis, Glc-1P => dTDP-L-Rha (M00793)
  Ornithine-ammonia cycle (M00978)
